# Cardiolipin Biosynthesis CL(i-13:0/a-13:0/a-21:0/i-24:0)[rac] (SMP0357571)

Organism: Homo sapiens
Category: Metabolite Pathway / Metabolic

## Reactions among these elements
1. Dihydroxyacetone phosphate + NADH => Glycerol 3-phosphate + NAD; catalyst: Glycerol-3-phosphate dehydrogenase [NAD(+)], cytoplasmic (GPD1)
2. Isotridecanoyl-CoA + Glycerol 3-phosphate => Coenzyme A + LysoPA(i-13:0/0:0); catalyst: Glycerol-3-phosphate acyltransferase (GPAM)
3. LysoPA(i-13:0/0:0) + Anteisotridecanoyl-CoA => PA(i-13:0/a-13:0) + Coenzyme A; catalyst: 1-Acyl-sn-glycerol-3-phosphate acyltransferase epsilon (AGPAT5)
4. Cytidine triphosphate + PA(i-13:0/a-13:0) => Pyrophosphate + CDP-DG(i-13:0/a-13:0); catalyst: Phosphatidate cytidylyltransferase 2 (CDS2)
5. CDP-DG(i-13:0/a-13:0) + Glycerol 3-phosphate => PGP(i-13:0/a-13:0) + Cytidine monophosphate; catalyst: CDP-diacylglycerol--glycerol-3-phosphate 3-phosphatidyltransferase, mitochondrial (PGS1)

## Proteins
Glycerol-3-phosphate dehydrogenase [NAD(+)], cytoplasmic (GPD1, P21695); 1-Acyl-sn-glycerol-3-phosphate acyltransferase epsilon (AGPAT5, Q9NUQ2); Phosphatidate cytidylyltransferase 2 (CDS2, O95674); CDP-diacylglycerol--glycerol-3-phosphate 3-phosphatidyltransferase, mitochondrial (PGS1, Q32NB8); Phosphatidylglycerophosphatase and protein-tyrosine phosphatase 1 (PTPMT1, Q8WUK0); Cardiolipin synthase (CRLS1, Q9UJA2); Glycerol-3-phosphate acyltransferase

## Genes in the diagram
GPAM

## Metabolites
Anteisotridecanoyl-CoA; CDP-DG(a-21:0/i-24:0); CDP-DG(i-13:0/a-13:0); Coenzyme A; Cytidine monophosphate; Cytidine triphosphate; Dihydroxyacetone phosphate; Glycerol 3-phosphate; Hydrogen Ion; Isotridecanoyl-CoA; LysoPA(i-13:0/0:0); NAD; NADH; PA(i-13:0/a-13:0); PG(16:0/16:0); PGP(i-13:0/a-13:0); Phosphate; Pyrophosphate; Water

## Description
Cardiolipin (CL) is an important component of the inner mitochondrial membrane where it constitutes about 20% of the total lipid composition. It is essential for the optimal function of numerous enzymes that are involved in mitochondrial energy metabolism (Wikipedia). Cardiolipin biosynthesis occurs mainly in the mitochondria, but there also exists an alternative synthesis route for CDP-diacylglycerol that takes place in the endoplasmic reticulum. This second route may supplement this pathway. All membrane-localized enzymes are coloured dark green in the image. First, dihydroxyacetone phosphate (or glycerone phosphate) from glycolysis is used by the cytosolic enzyme glycerol-3-phosphate dehydrogenase [NAD(+)] to synthesize sn-glycerol 3-phosphate. Second, the mitochondrial outer membrane enzyme glycerol-3-phosphate acyltransferase esterifies an acyl-group to the sn-1 position of sn-glycerol 3-phosphate to form 1-acyl-sn-glycerol 3-phosphate (lysophosphatidic acid or LPA). Third, the enzyme 1-acyl-sn-glycerol-3-phosphate acyltransferase converts LPA into phosphatidic acid (PA or 1,2-diacyl-sn-glycerol 3-phosphate) by esterifying an acyl-group to the sn-2 position of the glycerol backbone. PA is then transferred to the inner mitochondrial membrane to continue cardiolipin synthesis. Fourth, magnesium-dependent phosphatidate cytidylyltransferase catalyzes the conversion of PA into CDP-diacylglycerol. Fifth, CDP-diacylglycerol--glycerol-3-phosphate 3-phosphatidyltransferase synthesizes phosphatidylglycerophosphate (PGP). Sixth, phosphatidylglycerophosphatase and protein-tyrosine phosphatase dephosphorylates PGP to form phosphatidylglycerol (PG). Last, cardiolipin synthase catalyzes the synthesis of cardiolipin by transferring a phosphatidyl group from a second CDP-diacylglycerol to PG. It requires a divalent metal cation cofactor.

## References
PMID 16678169, PMID 21173190, PMID 22409430, PMID 16460752, PMID 24549054, PMID 7772607, PMID 14702039, PMID 17974005